model_1 (rafaefarrukh/BSc_Thesis): Carbohydrates and related molecules
Organism: an organism or community that the file does not name
17 reactions and 18 genes.
The model file names no subsystems; reactions are grouped by the subsystem or pathway that their identifiers have in BiGG, VMH, KEGG or MetaCyc, so a group may be only a fragment of its pathway.

1. Aldehyde dehydrogenase  propanal  NAD (ALDD3)
   H2O + NAD+ + Propanal => 2 H+ + NADH + Propionate (n-C3:0)  (cytosol)
   Genes: BHNFPM_00526 or BHNFPM_01082

2. Aldehyde dehydrogenase  aminoacetaldehyde  NAD (ALDD31_1)
   Aminoacetaldehyde C2H5NO + H2O + NAD+ => Glycine + 2 H+ + NADH  (cytosol)
   Genes: BHNFPM_00526 or BHNFPM_01082

3. Aldehyde dehydrogenase  hexanal  NAD (ALDD6), EC 1.2.1.3, 1.2.1.36, 1.2.1.48, 1.2.1.5
   H2O + Hexanal + NAD+ => 2 H+ + Hexanoate (n-C6:0) + NADH  (cytosol)
   Genes: BHNFPM_00526 or BHNFPM_01082

4. Arabinose reductase (ARABRr), EC 1.1.1.2, 1.1.1.21
   L-Arabinose + H+ + NADPH <=> L Arabinitol + NADP+  (cytosol)
   Genes: BHNFPM_01170 or BHNFPM_01568

5. Beta glucosidase  cellobiose (BG_CELLB), EC 3.2.1.21, 3.2.1.74
   Cellobiose + H2O => 2 D-Glucose  (extracellular space)
   Genes: BHNFPM_04316 or BHNFPM_04421

6. Beta glucosidase  methyl alpha D glucoside (BG_MADG), EC 3.2.1.21
   H2O + Alpha Methyl D glucoside => D-Glucose + Methanol  (extracellular space)
   Genes: BHNFPM_04316

7. Beta glucosidase (BG_MBDG), EC 3.2.1.21
   H2O + Beta Methylglucoside => D-Glucose + Methanol  (extracellular space)
   Genes: BHNFPM_04316

8. FORAMD, EC 3.5.1.49
   Formamide + H2O => Formate + Ammonium  (cytosol)

9. Glyoxalate carboligase (GLXCBL), EC 4.1.1.47
   2 Glyoxylate + H+ => 2 Hydroxy 3 oxopropanoate + CO2  (cytosol)
   Genes: BHNFPM_03990

10. 2 hydroxy 3 oxopropionate reductase  NAD (HOXPRx), EC 1.1.1.60
   (R)-Glycerate + NAD+ <=> 2 Hydroxy 3 oxopropanoate + H+ + NADH  (cytosol)
   Genes: BHNFPM_02453

11. Gluconokinase (GNKr), EC 2.7.1.12
   ATP + D Gluconate <=> 6-Phospho-D-gluconate + ADP + H+  (cytosol)
   Genes: BHNFPM_00578

12. Inositol catabolic reactions  lumped (INSCR)
   2-Inosose + ATP => ADP + Dihydroxyacetone phosphate + 2 H+ + Malonate semialdehyde  (cytosol)
   Genes: BHNFPM_00278 and BHNFPM_00280 and BHNFPM_04163

13. Methyl cis aconitase (MCA)
   2-Methylcitrate <=> Methylisocitrate  (cytosol)

14. B phosphoglucomutase (PGMT_B), EC 5.4.2.6
   Beta D glucose 6 phosphate <=> Beta D Glucose 1 phosphate  (cytosol)
   Genes: BHNFPM_04236

15. Salicin 6 phosphate glucohydrolase (S6PG), EC 3.2.1.86
   H2O + Salicin 6-phosphate => 2 Hydroxymethyl phenol + D-Glucose 6-phosphate  (cytosol)
   Genes: BHNFPM_01420

16. Succinate dehydrogenase (SUCD5_BS)
   FADH2 [cytosol] + 2 H+ [extracellular space] + Menaquinone 7 [cytosol] => FAD [cytosol] + 2 H+ [cytosol] + Menaquinol 7 [cytosol]
   Genes: BHNFPM_03157 and BHNFPM_03158 and BHNFPM_03159

17. Tartrate decarboxylase (TARTDC), EC 4.1.1.73
   H+ + L-tartrate => CO2 + (R)-Glycerate  (cytosol)
   Genes: BHNFPM_03950

Genes: BHNFPM_00526, BHNFPM_01082, BHNFPM_01170, BHNFPM_01568, BHNFPM_04316, BHNFPM_04421, BHNFPM_03990, BHNFPM_00578, BHNFPM_02453, BHNFPM_00278, BHNFPM_00280, BHNFPM_04163, BHNFPM_04236, BHNFPM_01420, BHNFPM_03157, BHNFPM_03158, BHNFPM_03159, BHNFPM_03950